Porphyrin and chlorophyll metabolism in Acidithiobacillus caldus
Subsystem of Acidithiobacillus_caldus_AC_TK_SEED_model (wupeng1998/Acidithiobacillus-Ameehan), a genome-scale metabolic model of Acidithiobacillus caldus. It holds 22 reactions and 11 genes.
The model file names no subsystems; reactions are grouped by the subsystem or pathway that their identifiers have in BiGG, VMH, KEGG or MetaCyc, so a group may be only a fragment of its pathway.

- 4 H+ + UroporphyrinogenI <-> 4 CO2 + CoproporphyrinogenI in the cytosol_0. Uroporphyrinogen I carboxy-lyase (EC 4.1.1.37), encoded by fig|6666666.949552.peg.2233.
- 2 5-Aminolevulinate -> 2 H2O + H+ + Porphobilinogen in the cytosol_0. 5 aminolevulinate hydro lyase adding 5 aminolevulinate and cyclizing porphobilinogen forming (EC 4.2.1.24), encoded by fig|6666666.949552.peg.717.
- H2O + 4 Porphobilinogen -> 4 NH3 + Hydroxymethylbilane in the cytosol_0. porphobilinogen 4 2 carboxyethyl 3 carboxymethylpyrrol 2 ylmethyltransferase hydrolysing (EC 2.5.1.61, 4.3.1.8), encoded by fig|6666666.949552.peg.715.
- Hydroxymethylbilane <-> H2O + UroporphyrinogenIII in the cytosol_0. Hydroxymethylbilane hydro-lyase(cyclizing) (EC 4.2.1.75), encoded by fig|6666666.949552.peg.716.
- 4 H+ + UroporphyrinogenIII <-> 4 CO2 + CoproporphyrinogenIII in the cytosol_0. Uroporphyrinogen-III carboxy-lyase (EC 4.1.1.37), encoded by fig|6666666.949552.peg.2233.
- 2 S-Adenosyl-L-methionine + CoproporphyrinogenIII <-> 2 CO2 + 2 L-Methionine + ProtoporphyrinogenIX + 2 5'-Deoxyadenosine in the cytosol_0. coproporphyrinogen III S adenosyl L methionine oxidoreductasedecarboxylating (EC 1.3.98.3, 1.3.99.22), encoded by fig|6666666.949552.peg.860.
- O2 + 2 H+ + CoproporphyrinogenIII <-> 2 H2O + 2 CO2 + ProtoporphyrinogenIX in the cytosol_0. Coproporphyrinogen:oxygen oxidoreductase(decarboxylating) (EC 1.3.3.3), encoded by fig|6666666.949552.peg.118.
- 3 O2 + 2 ProtoporphyrinogenIX <-> 6 H2O + 2 Protoporphyrin in the cytosol_0. Protoporphyrinogen-IX:oxygen oxidoreductase (EC 1.3.3.4), encoded by fig|6666666.949552.peg.1798.
- Protoporphyrin + Fe2+ <-> Heme + 2 H+ in the cytosol_0. protoheme ferro lyase protoporphyrin forming (EC 4.99.1.1), encoded by fig|6666666.949552.peg.777.
- 2 H+ + Cobalt-precorrin 8 <-> Cobyrinate in the cytosol_0. precorrin-8X methylmutase (EC 5.4.1.2, 5.4.99.60), encoded by fig|6666666.949552.peg.1316.
- 3 H+ + Precorrin 8 <-> Hydrogenobyrinate in the cytosol_0. Precorrin 8X 11,12-methylmutase (EC 5.4.1.2, 5.4.99.61), encoded by fig|6666666.949552.peg.1316.
- 2 H2O + 4 fe3 -> O2 + 4 H+ + 4 Fe2+ in the cytosol_0. Fe(II):oxygen oxidoreductase (EC 1.16.3.1), encoded by unknown gene.
- Sirohydrochlorin + Fe2+ -> 2 H+ + Siroheme in the cytosol_0. S-Adenosyl-L-methionine:uroporphyrin-III C-methyltransferase (EC 4.99.1.4), encoded by unknown gene.
- Dimethylbenzimidazole + Nicotinate ribonucleotide -> Niacin + alpha-Ribazole 5'-phosphate + H+ in the cytosol_0. Nicotinate nucleotide dimethylbenzimidazole phospho D ribosyltransferase (EC 2.4.2.21), encoded by unknown gene.
- H2O + alpha-Ribazole 5'-phosphate -> Phosphate + alpha-Ribazole in the cytosol_0. alpha-ribazole 5-phosphate phosphatase (EC 3.1.3.73), encoded by unknown gene.
- alpha-Ribazole + Adenosylcobinamide-GDP -> H+ + GMP + Calomide in the cytosol_0. Adenosylcobalamin 5'-phosphate synthase (EC 2.7.8.26), encoded by unknown gene.
- Precorrin 2 + NAD -> NADH + Sirohydrochlorin + 2 H+ in the cytosol_0. S-Adenosyl-L-methionine:uroporphyrin-III C-methyltransferase (EC 1.3.1.76), encoded by unknown gene.
- H+ + Cobinamide + ATP -> Triphosphate + Adenosyl cobinamide in the cytosol_0. ATP:cobinamide Cobeta-adenosyltransferase (EC 2.5.1.17), encoded by unknown gene.
- ATP + Adenosyl cobinamide -> ADP + H+ + Adenosyl cobinamide phosphate in the cytosol_0. Adenosyl cobinamide kinase (EC 2.7.1.156), encoded by unknown gene.
- GTP + Adenosyl cobinamide phosphate -> PPi + H+ + Adenosylcobinamide-GDP in the cytosol_0. Adenosyl cobinamide phosphate guanyltransferase (EC 2.7.7.62), encoded by unknown gene.
- ATP + L-Glutamate + tRNA-Glu -> PPi + AMP + H+ + L-Glutamyl-tRNA-Glu in the cytosol_0. L-Glutamate:tRNA(Glu) ligase (AMP-forming) (EC 6.1.1.17, 6.1.1.24), encoded by fig|6666666.949552.peg.1471.
- NADPH + H+ + L-Glutamyl-tRNA-Glu <-> NADP + L-Glutamate1-semialdehyde + tRNA-Glu in the cytosol_0. L glutamate semialdehyde NADP plus oxidoreductaseL glutamyl tRNAGlu forming (EC 1.2.1.70), encoded by fig|6666666.949552.peg.1182.

Genes: fig|6666666.949552.peg.2233, fig|6666666.949552.peg.715, fig|6666666.949552.peg.716, fig|6666666.949552.peg.1471, fig|6666666.949552.peg.717, fig|6666666.949552.peg.1316, fig|6666666.949552.peg.860, fig|6666666.949552.peg.118, fig|6666666.949552.peg.1798, fig|6666666.949552.peg.1182, fig|6666666.949552.peg.777